Synthesis and degradation of ketone bodies in Bacillus subtilis
Subsystem of Bacillus_subtilis_subsp__subtilis_str__168_SEED_model (cdanielmachado/carveme_paper), a genome-scale metabolic model of Bacillus subtilis. It holds 4 reactions and 5 genes.
The model file names no subsystems; reactions are grouped by the subsystem or pathway that their identifiers have in BiGG, VMH, KEGG or MetaCyc, so a group may be only a fragment of its pathway.

- NAD + (R)-3-Hydroxybutanoate ⇌ NADH + H+ + Acetoacetate in the cytosol_0. 3 Hydroxybutanoate NAD plus oxidoreductase (EC 1.1.1.30), encoded by yxjF.
- Succinyl-CoA + Acetoacetate ⇌ Succinate + Acetoacetyl-CoA in the cytosol_0. succinyl CoA acetoacetate CoA transferase (EC 2.8.3.5), encoded by scoB or scoA.
- H2O + Acetyl-CoA + Acetoacetyl-CoA → CoA + H+ + HMG-CoA in the cytosol_0. acetyl CoA acetoacetyl CoA C acetyltransferase thioester hydrolysing carboxymethyl forming (EC 2.3.3.10, 4.1.3.5), encoded by pksG.
- HMG-CoA ⇌ Acetyl-CoA + Acetoacetate in the cytosol_0. S 3 hydroxy 3 methylglutaryl CoA acetoacetate lyase acetyl CoA forming (EC 4.1.3.4), encoded by ldeG.